One subsystem of HOT1A3_2OrMore_gapfill_model_SEED_model (wosnat/HOT1A3-model), a genome-scale metabolic model of an organism or community that the file does not name: 3 reactions and 3 genes.
The model file names no subsystems; reactions are grouped by the subsystem or pathway that their identifiers have in BiGG, VMH, KEGG or MetaCyc, so a group may be only a fragment of its pathway.

- 3-Hydroxy-octanoyl-ACPs => H2O + (2E)-Octenoyl-[acp] in the cytosol_0. (3R)-3-hydroxyoctanoyl-[acyl-carrier protein] hydro-lyase (oct-2-enoyl-[acyl-carrier protein]-forming) (EC 4.2.1.59), encoded by ACZ81_RS10285 or ACZ81_RS04880.
- O-(S-3R-hydroxyoctadecanoylpantetheine-4'-phosphoryl)-L-serine residue => H2O + (2E)-Octadecenoyl-[acp] in the cytosol_0. 3-hydroxystearoyl-[acyl-carrier protein] dehydratase (EC 4.2.1.59), encoded by ACZ81_RS10285 or ACZ81_RS04880.
- NADP + O-(S-3R-hydroxyoctadecanoylpantetheine-4'-phosphoryl)-L-serine residue <=> NADPH + H+ + 3-Oxostearoyl-[acp] in the cytosol_0. 3-oxo-stearoyl-[acyl-carrier protein] reductase (EC 1.1.1.100), encoded by ACZ81_RS08565.

Genes: ACZ81_RS10285, ACZ81_RS04880, ACZ81_RS08565

Subsystem: fatty acid elongation -- saturated